KBase model GCF_000317835.1: Pentose and glucuronate interconversions
Organism: Deinococcus peraridilitoris DSM 19664
7 reactions and 7 genes.
The model file names no subsystems; reactions are grouped by the subsystem or pathway that their identifiers have in BiGG, VMH, KEGG or MetaCyc, so a group may be only a fragment of its pathway.

- ATP + D-Ribulose <=> ADP + H+ + D-Ribulose5-phosphate in the cytosol. ATP:D-ribulose 5-phosphotransferase (EC 2.7.1.16, 2.7.1.47), encoded by DEIPE_RS03730.
- L-Arabinose <=> L-Ribulose in the cytosol. L-Arabinose aldose-ketose-isomerase (EC 5.3.1.4), encoded by DEIPE_RS03740.
- ATP + L-Ribulose <=> ADP + H+ + L-ribulose-5-phosphate in the cytosol. ATP:L-ribulose 5-phosphotransferase (EC 2.7.1.16), encoded by DEIPE_RS03730.
- L-ribulose-5-phosphate <=> D-Xylulose5-phosphate in the cytosol. L-ribulose-5-phosphate 4-epimerase (EC 5.1.3.4), encoded by DEIPE_RS03735.
- ATP + D-Lyxulose <=> ADP + H+ + D-Xylulose5-phosphate in the cytosol. ATP:D-xylulose 5-phosphotransferase (EC 2.7.1.17), encoded by DEIPE_RS06655 and DEIPE_RS06040.
- Xylose <=> D-Lyxulose in the cytosol. D-xylose aldose-ketose-isomerase (EC 5.3.1.5), encoded by DEIPE_RS06045.
- H2O + NADP + 2,5-Dioxopentanoate => NADPH + 2-Oxoglutarate + 2 H+ in the cytosol. 2,5-dioxopentanoate:NADP+ 5-oxidoreductase (EC 1.2.1.26, 1.2.1.3), encoded by DEIPE_RS20050.

Genes: DEIPE_RS06655, DEIPE_RS06040, DEIPE_RS03735, DEIPE_RS03730, DEIPE_RS03740, DEIPE_RS06045, DEIPE_RS20050